blankName (saracardoso/Metabolic_Models): Drug metabolism (part 4 of 4)
Organism: Homo sapiens
572 reactions and 55 genes.

426. hydroxylation of cerivastatin-M1 to M24 in hepatocytes, EC 1.14.14.1, 1.14.13.-
   H+ + NADPH + O2 + cerivastatin-M1 → H2O + NADP+ + cerivastatin-M24  (endoplasmic reticulum)
   Genes: CYP2C8 or CYP3A4
   Evidence: PMID 10976657, 12433802, 9172950, 10976657, 20739906, 9804052, 11129127

427. CRVSM24itr
   cerivastatin-M24 [endoplasmic reticulum] ⇌ cerivastatin-M24 [cytosol]

428. efflux of cerivastatin-M24 into bile
   ATP [cytosol] + H2O [cytosol] + cerivastatin-M24 [cytosol] → ADP [cytosol] + H+ [cytosol] + Pi [cytosol] + cerivastatin-M24 [extracellular]
   Genes: ABCG2 Closed in the default model.

429. exit of cerivastatin-M24 into hepatic vein
   cerivastatin-M24 [cytosol] ⇌ cerivastatin-M24 [extracellular]
   Evidence: PMID 10976657

430. exit of cerivastatin-M1 into hepatic vein
   cerivastatin-M1 [cytosol] → cerivastatin-M1 [extracellular]
   Evidence: PMID 10976657 Closed in the default model.

431. demethylation of cerivastatin-M23 to M24 in hepatocytes, EC 1.14.14.1, 1.14.13.-
   2 H+ + NADPH + O2 + SAH + cerivastatin-M23 → H2O2 + NADP+ + SAM + cerivastatin-M24  (endoplasmic reticulum)
   Genes: CYP2C8 or CYP3A4
   Evidence: PMID 10976657, 12433802, 9172950, 10976657, 20739906, 9804052, 11129127

432. cerivastatin uptake by hepatocytes by active transport
   ATP [cytosol] + H2O [cytosol] + cerivastatin [extracellular] → ADP [cytosol] + H+ [cytosol] + Pi [cytosol] + cerivastatin [cytosol]
   Evidence: PMID 10976657 Closed in the default model.

433. efflux of cerivastatin by P-gp or BCRP from the enterocytes into lumen, EC 3.6.3.44
   ATP [cytosol] + H2O [cytosol] + cerivastatin [cytosol] → ADP [cytosol] + H+ [cytosol] + Pi [cytosol] + cerivastatin [extracellular]
   Genes: ABCB1 or ABCG2
   Evidence: PMID 20103563 Closed in the default model.

434. cerivastatin uptake by enterocytes
   cerivastatin [extracellular] ⇌ cerivastatin [cytosol]
   Evidence: PMID 10976657

435. CRVSitr
   cerivastatin [cytosol] ⇌ cerivastatin [endoplasmic reticulum]

436. demethylation of cerivastatin to M1 in hepatocytes, EC 1.14.14.1, 1.14.13.-
   2 H+ + NADPH + O2 + SAH + cerivastatin → H2O2 + NADP+ + SAM + cerivastatin-M1  (endoplasmic reticulum)
   Genes: CYP2C8 or CYP3A4
   Evidence: PMID 12433802, 9172950, 10976657, 20739906, 9804052, 11129127

437. glucuronidation of cerivastatin-M1, EC 2.4.1.17
   UDP-glucuronate + cerivastatin-M1 → H+ + UDP + cerivastatin-M1-glucuronide  (endoplasmic reticulum)
   Genes: UGT1A1 or UGT1A3
   Evidence: PMID 9172950, 11950779, 15801541

438. beta-glucuronidase of cerivastatin-M1-glucuronide to M1 form, EC 3.2.1.31
   H2O + cerivastatin-M1-glucuronide → glucuronate + cerivastatin-M1  (endoplasmic reticulum)
   Genes: GUSB
   Evidence: PMID 9172950, 11950779, 15801541

439. spontaneous conversion of glucuronide to cerivastatin-M22 in hepatocytes
   SAM + cerivastatin-M1-glucuronide → glucuronate + H+ + SAH + cerivastatin-M22  (endoplasmic reticulum)
   Evidence: PMID 9172950, 11950779, 15801541 Closed in the default model.

440. CRVSM22itr
   cerivastatin-M22 [endoplasmic reticulum] → cerivastatin-M22 [cytosol] Closed in the default model.

441. de-lactonization of cerivastatin-M22 to cerivastatin-M1 in hepatocytes
   H+ + H2O + SAH + cerivastatin-M22 → SAM + cerivastatin-M1  (cytosol)
   Evidence: PMID 9172950, 11950779, 15801541 Closed in the default model.

442. efflux of cerivastatin-M1 into bile
   ATP [cytosol] + H2O [cytosol] + cerivastatin-M1 [cytosol] → ADP [cytosol] + H+ [cytosol] + Pi [cytosol] + cerivastatin-M1 [extracellular]
   Genes: ABCG2 Closed in the default model.

443. hydroxylation of cerivastatin to M23 in hepatocytes, EC 1.14.14.1
   H+ + NADPH + O2 + cerivastatin → H2O + NADP+ + cerivastatin-M23  (endoplasmic reticulum)
   Genes: CYP2C8
   Evidence: PMID 12433802, 9172950, 10976657, 20739906, 9804052, 11129127

444. glucuronidation of cerivastatin-M23, EC 2.4.1.17
   UDP-glucuronate + cerivastatin-M23 → H+ + UDP + cerivastatin-M23-glucuronide  (endoplasmic reticulum)
   Genes: UGT1A1 or UGT1A3
   Evidence: PMID 9172950, 11950779, 15801541

445. beta-glucuronidase of cerivastatin-M23-glucuronide to M23 form, EC 3.2.1.31
   H2O + cerivastatin-M23-glucuronide → glucuronate + cerivastatin-M23  (endoplasmic reticulum)
   Genes: GUSB
   Evidence: PMID 9172950, 11950779, 15801541

446. spontaneous conversion of glucuronide to cerivastatin-M31 in hepatocytes
   SAM + cerivastatin-M23-glucuronide → glucuronate + H+ + SAH + cerivastatin-M31  (endoplasmic reticulum)
   Evidence: PMID 9172950, 11950779, 15801541 Closed in the default model.

447. cerivastatin uptake by hepatocytes
   HCO3- [cytosol] + cerivastatin [extracellular] → HCO3- [extracellular] + cerivastatin [cytosol]
   Genes: SLCO1B1 Closed in the default model.

448. uptake of cyclosporine by the enterocytes
   cyclosporine [extracellular] ⇌ cyclosporine [cytosol]
   Evidence: PMID 1540489

449. efflux of cyclosporine by P-gp from the enterocytes into lumen, EC 3.6.3.44
   ATP [cytosol] + H2O [cytosol] + cyclosporine [cytosol] → ADP [cytosol] + H+ [cytosol] + Pi [cytosol] + cyclosporine [extracellular]
   Genes: ABCB1
   Evidence: PMID 20103563 Closed in the default model.

450. CSAitr
   cyclosporine [cytosol] ⇌ cyclosporine [endoplasmic reticulum]

451. formation of deoxy-fluvastatin-dinor, EC 1.3.3.6, 4.2.1.17, 1.1.1.35, 2.3.1.16
   CoA + H2O + NAD+ + fluvastatin → acetyl-CoA + H+ + H2O2 + NADH + deoxy-fluvastatin-dinor  (peroxisome)
   Genes: ACAA1 or EHHADH or HSD17B4 or ACOX1
   Evidence: PMID 9804052, 8104114

452. oxidation of fluvastatin to N-desisopropyl-fluvastatin in hepatocytes, EC 1.14.13.-
   4 H+ + NADPH + O2 + 3 SAH + fluvastatin → H2O2 + NADP+ + 3 SAM + N-desisopropyl-fluvastatin  (endoplasmic reticulum)
   Genes: CYP2C9
   Evidence: PMID 10064574, 11368292, 8104114, 9804052 Closed in the default model.

453. excretion of dehydro-gliclazide into bile
   ATP [cytosol] + H2O [cytosol] + dehydro-gliclazide [cytosol] → ADP [cytosol] + H+ [cytosol] + Pi [cytosol] + dehydro-gliclazide [extracellular]
   Evidence: PMID 1794262 Closed in the default model.

454. dehydrogenation of gliclazide to dehydro-gliclazide in hepatocytes
   NADP+ + Gliclazide → H+ + NADPH + dehydro-gliclazide  (cytosol)
   Evidence: PMID 8825191 Closed in the default model.

455. excretion of dehydro-gliclazide into hepatic vein
   dehydro-gliclazide [cytosol] → dehydro-gliclazide [extracellular]
   Evidence: PMID 8825191 Closed in the default model.

456. oxidation of pravastatin to desacyl pravastatin in hepatocytes, EC 1.14.13.-
   6 H+ + NADPH + 5 SAH + pravastatin → 2 H2O + NADP+ + 5 SAM + desacyl dehydro-pravastatin  (endoplasmic reticulum)
   Genes: CYP3A4
   Evidence: PMID 9929499, 1680649, 9804052, 11192474

457. DSPVSitr
   desacyl dehydro-pravastatin [endoplasmic reticulum] ⇌ desacyl dehydro-pravastatin [cytosol]

458. efflux of desacyl dehydro-pravastatin into bile
   ATP [cytosol] + H2O [cytosol] + desacyl dehydro-pravastatin [cytosol] → ADP [cytosol] + H+ [cytosol] + Pi [cytosol] + desacyl dehydro-pravastatin [extracellular]
   Genes: ABCC2 or ABCB11 or ABCG2
   Evidence: PMID 16714062, 17177112 Closed in the default model.

459. exit of desacyl dehydro-pravastatin into hepatic vein
   desacyl dehydro-pravastatin [cytosol] ⇌ desacyl dehydro-pravastatin [extracellular]
   Evidence: PMID 1680649, 11192473, 9804052, 16714062, 18563955

460. formation of epoxy derivative of tacrolimus in hepatocytes
   3 H+ + O2 + 3 SAH + Tacrolimus → 3 SAM + 31-O-Desmethyl,19-Hydroxy,37, 39-Epoxy-tacrolimus  (endoplasmic reticulum)
   Evidence: PMID 12190331, 7536652, 17965516, 16501005 Closed in the default model.

461. glucuronidation of fluvastatin
   UDP-glucuronate + fluvastatin → H+ + UDP + fluvstatin-glucuronide  (endoplasmic reticulum)
   Evidence: PMID 15801541, 11950779, 8104114 Closed in the default model.

462. spontaneous conversion of glucuronide to trans-lactone-fluvastatin in hepatocytes
   fluvstatin-glucuronide → glucuronate + trans-lactone-fluvastatin  (endoplasmic reticulum)
   Evidence: PMID 15801541, 11950779, 8104114 Closed in the default model.

463. hydrolysis of lactone to fluvastatin in hepatocytes
   H2O + trans-lactone-fluvastatin → fluvastatin  (endoplasmic reticulum)
   Evidence: PMID 15801541, 11950779, 8104114 Closed in the default model.

464. TLACFVSitr
   trans-lactone-fluvastatin [endoplasmic reticulum] → trans-lactone-fluvastatin [cytosol] Closed in the default model.

465. exit of trans-lactone-fluvastatin into hepatic vein for excretion in urine
   trans-lactone-fluvastatin [cytosol] → trans-lactone-fluvastatin [extracellular]
   Evidence: PMID 8104114, 11368292 Closed in the default model.

466. efflux of fluvastatin into bile for excretion into faeces
   ATP [cytosol] + H2O [cytosol] + fluvastatin [cytosol] → ADP [cytosol] + H+ [cytosol] + Pi [cytosol] + fluvastatin [extracellular] Closed in the default model.

467. efflux of fluvastatin from enterocytes into portal blood
   fluvastatin [cytosol] ⇌ fluvastatin [extracellular]
   Evidence: PMID 11368292

468. uptake of fluvastatin by enterocytes
   HCO3- [cytosol] + fluvastatin [extracellular] → HCO3- [extracellular] + fluvastatin [cytosol]
   Genes: SLCO2B1 Closed in the default model.

469. threo isomer formation of fluvastatin
   fluvastatin → threo-isomer of fluvastain  (cytosol)
   Evidence: PMID 8104114 Closed in the default model.

470. exit of threo-isomer of fluvastain into hepatic vein for excretion in urine
   threo-isomer of fluvastain [cytosol] → threo-isomer of fluvastain [extracellular]
   Evidence: PMID 8104114, 11368292 Closed in the default model.

471. FVSitx
   fluvastatin [cytosol] ⇌ fluvastatin [peroxisome]

472. FVSCOAhc
   ATP + CoA + fluvastatin → AMP + PPi + fluvastatin-CoA form  (cytosol) Closed in the default model.

473. FVSCOAitx
   fluvastatin-CoA form [cytosol] → fluvastatin-CoA form [peroxisome] Closed in the default model.

474. beta oxidation (4 cycles) & CYP oxidation of fluvastatin-CoA to des-isoproylpropionic-acid-fluvastatin-CoA in hepatocytes, EC 1.3.3.6, 4.2.1.17, 1.1.1.35, 2.3.1.16, 1.14.13.-
   4 CoA + 2 H2O + 4 NAD+ + NADPH + 2 O2 + fluvastatin-CoA form → 4 acetyl-CoA + 3 H+ + 2 H2O2 + 4 NADH + NADP+ + des-isoproylpropionic-acid-fluvastatin-CoA  (peroxisome)
   Genes: ACAA1 or EHHADH or HSD17B4 or CYP2C9 or ACOX1
   Evidence: PMID 9804052, 8104114 Closed in the default model.

475. PROFVSCOAitx
   des-isoproylpropionic-acid-fluvastatin-CoA [peroxisome] → des-isoproylpropionic-acid-fluvastatin-CoA [cytosol] Closed in the default model.

476. thioesterase/ hydrolase for release of des-isoproylpropionic-acid-fluvastatin in hepatocytes
   H2O + 2 SAM + des-isoproylpropionic-acid-fluvastatin-CoA → CoA + 2 H+ + 2 SAH + des-isoproylpropionic-acid-fluvastatin  (cytosol)
   Evidence: PMID 9804052, 8104114 Closed in the default model.

477. exit of des-isoproylpropionic-acid-fluvastatin into hepatic vein
   des-isoproylpropionic-acid-fluvastatin [cytosol] → des-isoproylpropionic-acid-fluvastatin [extracellular]
   Evidence: PMID 8104114, 11368292 Closed in the default model.

478. FVSitr
   fluvastatin [cytosol] → fluvastatin [endoplasmic reticulum] Closed in the default model.

479. excretion of gliclazide into bile
   ATP [cytosol] + H2O [cytosol] + Gliclazide [cytosol] → ADP [cytosol] + H+ [cytosol] + Pi [cytosol] + Gliclazide [extracellular]
   Evidence: PMID 1794262 Closed in the default model.

480. uptake of gliclazide into enterocytes
   Gliclazide [extracellular] → Gliclazide [cytosol]
   Evidence: PMID 18844675, 1794262 Closed in the default model.

481. GLZitr
   Gliclazide [cytosol] → Gliclazide [endoplasmic reticulum] Closed in the default model.

482. oxidation of gliclazide to methyl-hydroxy-gliclazide in hepatocytes, EC 1.14.13.-, 1.14.14.1
   H+ + NADPH + O2 + Gliclazide → H2O + NADP+ + Methyl-hydroxy-gliclazide  (endoplasmic reticulum)
   Genes: CYP2C18 or CYP2C9 or CYP2C19
   Evidence: PMID 18204476, 1794262, 17517049, 8825191, 3984386 Closed in the default model.

483. MHGLZitr
   Methyl-hydroxy-gliclazide [endoplasmic reticulum] → Methyl-hydroxy-gliclazide [cytosol] Closed in the default model.

484. excretion of Methyl-hydroxy-gliclazide into bile
   ATP [cytosol] + H2O [cytosol] + Methyl-hydroxy-gliclazide [cytosol] → ADP [cytosol] + H+ [cytosol] + Pi [cytosol] + Methyl-hydroxy-gliclazide [extracellular]
   Evidence: PMID 1794262 Closed in the default model.

485. excretion of Methyl-hydroxy-gliclazide into hepatic vein
   Methyl-hydroxy-gliclazide [cytosol] → Methyl-hydroxy-gliclazide [extracellular]
   Evidence: PMID 8825191 Closed in the default model.

486. oxidation of losartan to active metabolite EXP3174 (M6) in hepatocytes, EC 1.14.13.-
   O2 + Losartan → H+ + H2O + Losartan-E3174/ losartan-M6  (endoplasmic reticulum)
   Genes: CYP2C9 or CYP3A4
   Evidence: PMID 16029066, 7736913, 1352222, 8529329, 7736926, 11408373 Closed in the default model.

487. glucuronidation of losartan-M6 to losartan-M4 in hepatocytes
   UDP-glucuronate + Losartan-E3174/ losartan-M6 → UDP + Losartan-M4 (glucuronide derivative)  (endoplasmic reticulum)
   Evidence: PMID 16029066, 1352222, 18378273 Closed in the default model.

488. LST4EXPitr
   Losartan-E3174/ losartan-M6 [endoplasmic reticulum] → Losartan-E3174/ losartan-M6 [cytosol] Closed in the default model.

489. uptake of Losartan-E3174 into hepatocytes
   chloride [cytosol] + Losartan-E3174/ losartan-M6 [extracellular] → chloride [extracellular] + Losartan-E3174/ losartan-M6 [cytosol]
   Evidence: PMID 12024214 Closed in the default model.

490. efflux of Torasemide-M1 into hepatic vein
   chloride [extracellular] + Torasemide-M1 [cytosol] → chloride [cytosol] + Torasemide-M1 [extracellular]
   Evidence: PMID 9474471 Closed in the default model.

491. uptake of Losartan-N2-glucuronide / Losartan-M7 into hepatocytes
   chloride [cytosol] + Losartan-N2-glucuronide / Losartan-M7 [extracellular] → chloride [extracellular] + Losartan-N2-glucuronide / Losartan-M7 [cytosol]
   Evidence: PMID 12024214 Closed in the default model.

492. efflux of Torasemide-M3 into hepatic vein
   chloride [extracellular] + Torasemide-M3 [cytosol] → chloride [cytosol] + Torasemide-M3 [extracellular]
   Evidence: PMID 9474471 Closed in the default model.

493. uptake of losartan via antiport into enterocytes
   chloride [cytosol] + Losartan [extracellular] → chloride [extracellular] + Losartan [cytosol]
   Evidence: PMID 12024214 Closed in the default model.

494. efflux of Torasemide-M5 into hepatic vein
   chloride [extracellular] + Torasemide-M5 [cytosol] → chloride [cytosol] + Torasemide-M5 [extracellular]
   Evidence: PMID 9474471 Closed in the default model.

495. efflux of Torasemide into hepatic vein
   chloride [extracellular] + Torasemide [cytosol] → chloride [cytosol] + Torasemide [extracellular]
   Evidence: PMID 9474471 Closed in the default model.

496. uptake of torasemide into enterocytes via antiport
   HCO3- [cytosol] + Torasemide [extracellular] → HCO3- [extracellular] + Torasemide [cytosol] Closed in the default model.

497. TMDitr
   Torasemide [cytosol] → Torasemide [endoplasmic reticulum] Closed in the default model.

498. tolyl methylhydroxylation of torasemide in hepatocytes, EC 1.14.13.-
   H+ + NADPH + O2 + Torasemide → H2O + NADP+ + Torasemide-M1  (endoplasmic reticulum)
   Genes: CYP2C9
   Evidence: PMID 7891318, 9474471, 15592327, 16969365, 19442083 Closed in the default model.

499. oxidation of torasemide-M1 to M5 in hepatocytes, EC 1.14.13.-
   O2 + Torasemide-M1 → H+ + H2O + Torasemide-M5  (endoplasmic reticulum)
   Genes: CYP2C9
   Evidence: PMID 7891318, 9474471, 15592327, 16969365, 19442083 Closed in the default model.

500. TMDM1itr
   Torasemide-M1 [endoplasmic reticulum] → Torasemide-M1 [cytosol] Closed in the default model.

501. hydroxylation of torasemide to torasemide-M3 in hepatocytes
   H+ + NADPH + O2 + Torasemide → H2O + NADP+ + Torasemide-M3  (endoplasmic reticulum)
   Evidence: PMID 7891318, 9474471, 15592327, 16969365, 19442083 Closed in the default model.

502. uptake of torasemide into hepatocytes via OAT1
   AKG [cytosol] + Na+ [extracellular] + Torasemide [extracellular] → AKG [extracellular] + Na+ [cytosol] + Torasemide [cytosol]
   Genes: SLC22A6
   Evidence: PMID 15039295, 16934049, 15592327, 10919840 Closed in the default model.

503. uptake of torasemide into enterocytes via diffusion
   Torasemide [extracellular] → Torasemide [cytosol] Closed in the default model.

504. efflux of losartan by P-gp from the enterocytes into lumen, EC 3.6.3.44
   ATP [cytosol] + H2O [cytosol] + Losartan [cytosol] → ADP [cytosol] + H+ [cytosol] + Pi [cytosol] + Losartan [extracellular]
   Genes: ABCB1
   Evidence: PMID 20103563 Closed in the default model.

505. uptake of losartan via diffusion into enterocytes
   Losartan [extracellular] → Losartan [cytosol]
   Evidence: PMID 10725273, 18824524 Closed in the default model.

506. LSTNitr
   Losartan [cytosol] → Losartan [endoplasmic reticulum] Closed in the default model.

507. formation of losartan-N1-glucuronide in hepatocytes, EC 2.4.1.17
   UDP-glucuronate + Losartan → UDP + Losartan-N1-glucuronide  (endoplasmic reticulum)
   Genes: UGT1A10
   Evidence: PMID 18378273 Closed in the default model.

508. oxidation of losartan to Losartan-M1 in hepatocytes, EC 1.14.13.-
   H+ + NADPH + O2 + Losartan → H2O + NADP+ + Losartan-M1  (endoplasmic reticulum)
   Genes: CYP2C9 or CYP3A4
   Evidence: PMID 16029066, 1352222, 18378273 Closed in the default model.

509. oxidation of losartan to Losartan-M2 in hepatocytes, EC 1.14.13.-
   H+ + NADPH + O2 + Losartan → H2O + NADP+ + Losartan-M2  (endoplasmic reticulum)
   Genes: CYP2C9 or CYP3A4
   Evidence: PMID 16029066, 1352222, 18378273 Closed in the default model.

510. oxidation of losartan to Losartan-M5 in hepatocytes, EC 1.14.13.-
   H+ + NADPH + O2 + Losartan → H2O + NADP+ + Losartan-M5  (endoplasmic reticulum)
   Genes: CYP2C9 or CYP3A4
   Evidence: PMID 16029066, 1352222, 18378273 Closed in the default model.

511. glucuronidation of losartan to losartan-M7/Losartan-N2-glucuronide in hepatocytes, EC 2.4.1.17
   UDP-glucuronate + Losartan → UDP + Losartan-N2-glucuronide / Losartan-M7  (endoplasmic reticulum)
   Genes: UGT2B7 or UGT2B17 or UGT1A9 or UGT1A1 or UGT1A8 or UGT1A10 or UGT1A3 or UGT1A7 or UGT1A4
   Evidence: PMID 16029066, 1352222, 18378273 Closed in the default model.

512. LSTNM7itr
   Losartan-N2-glucuronide / Losartan-M7 [endoplasmic reticulum] → Losartan-N2-glucuronide / Losartan-M7 [cytosol] Closed in the default model.

513. reconversion of open acid form to lactone form of lovastatin
   ATP + lovastatin-hydroxyacid form → AMP + PPi + lovastatin lactone form  (cytosol)
   Evidence: PMID 11560866, 7905377, 11950779 Closed in the default model.

514. conversion of pro-durg lovastatin to active hydroxyacid form in hepatocytes, EC 3.1.1.2
   H2O + lovastatin lactone form → H+ + lovastatin-hydroxyacid form  (cytosol)
   Genes: PON3
   Evidence: PMID 9929499, 15772423, 1929403

515. efflux of lovastatin acid by P-gp from the enterocytes into lumen, EC 3.6.3.44
   ATP [cytosol] + H2O [cytosol] + lovastatin-hydroxyacid form [cytosol] → ADP [cytosol] + H+ [cytosol] + Pi [cytosol] + lovastatin-hydroxyacid form [extracellular]
   Genes: ABCB1
   Evidence: PMID 20103563 Closed in the default model.

516. LVSTACIDitr
   lovastatin-hydroxyacid form [cytosol] ⇌ lovastatin-hydroxyacid form [endoplasmic reticulum]

517. hydroxylation of lovastatin-hydroxyacid form to 6-beta-hydroxy-lovastatin-acid form, EC 1.14.13.-, 1.14.14.1
   H+ + NADPH + O2 + lovastatin-hydroxyacid form → H2O + NADP+ + 6'-beta-hydroxy-lovastatin-acid form  (endoplasmic reticulum)
   Genes: CYP3A5 or CYP2C8 or CYP3A4
   Evidence: PMID 15998357

518. hydroxylation of lovastatin-hydroxyacid form to 6-beta-hydroxy-lovastatin-acid form, EC 1.14.13.-, 1.14.14.1
   H+ + NADPH + O2 + lovastatin-hydroxyacid form → 2 H2O + NADP+ + 6'-exomethylene-lovastatin-acid form  (endoplasmic reticulum)
   Genes: CYP3A5 or CYP2C8 or CYP3A4
   Evidence: PMID 15998357

519. efflux of lovastatin lactone by P-gp from the enterocytes into lumen, EC 3.6.3.44
   ATP [cytosol] + H2O [cytosol] + lovastatin lactone form [cytosol] → ADP [cytosol] + H+ [cytosol] + Pi [cytosol] + lovastatin lactone form [extracellular]
   Genes: ABCB1
   Evidence: PMID 20103563 Closed in the default model.

520. uptake of lovastatin by enterocytes
   lovastatin lactone form [extracellular] ⇌ lovastatin lactone form [cytosol]
   Evidence: PMID 16714062

521. LVSTitr
   lovastatin lactone form [cytosol] ⇌ lovastatin lactone form [endoplasmic reticulum]

522. oxidation of lovastatin to 3-hydroxy-lovastatin in hepatocytes, EC 1.14.13.-, 1.14.14.1
   H+ + NADPH + O2 + lovastatin lactone form → H2O + NADP+ + 3''-hydroxy-lovastatin lactone form  (endoplasmic reticulum)
   Genes: CYP3A5 or CYP2C8 or CYP3A4
   Evidence: PMID 1929403, 15998357, 11029845

523. 3HLVSTitr
   3''-hydroxy-lovastatin lactone form [endoplasmic reticulum] ⇌ 3''-hydroxy-lovastatin lactone form [cytosol]

524. oxidation of lovastatin to 6-beta-hydroxy-lovastatin in hepatocytes, EC 1.14.13.-, 1.14.14.1
   H+ + NADPH + O2 + lovastatin lactone form → H2O + NADP+ + 6'-beta-hydroxy-lovastatin lactone form  (endoplasmic reticulum)
   Genes: CYP3A5 or CYP2C8 or CYP3A4
   Evidence: PMID 1929403, 15998357, 11029845

525. oxidation of lovastatin to 6-exomethylene-lovastatin in hepatocytes, EC 1.14.13.-, 1.14.14.1
   H+ + NADPH + O2 + lovastatin lactone form → 2 H2O + NADP+ + 6'-exomethylene-lovastatin lactone form  (endoplasmic reticulum)
   Genes: CYP3A5 or CYP2C8 or CYP3A4
   Evidence: PMID 1929403, 15998357, 11029845

526. efflux of midazolam-glucuronide into hepatic vein
   Midazolam-glucuronide [cytosol] → Midazolam-glucuronide [extracellular]
   Evidence: PMID 18256203, 7199324 Closed in the default model.

527. uptake of midazolam by enterocytes
   Midazolam [extracellular] ⇌ Midazolam [cytosol]
   Evidence: PMID 17498391

528. efflux of midazolam by P-gp from the enterocytes into lumen, EC 3.6.3.44
   ATP [cytosol] + H2O [cytosol] + Midazolam [cytosol] → ADP [cytosol] + H+ [cytosol] + Pi [cytosol] + Midazolam [extracellular]
   Genes: ABCB1
   Evidence: PMID 12751631 Closed in the default model.

529. MDZitr
   Midazolam [cytosol] ⇌ Midazolam [endoplasmic reticulum]

530. MDZGLChr
   UDP-glucuronate + Midazolam → UDP + Midazolam-glucuronide  (endoplasmic reticulum) Closed in the default model.

531. MDZGLCitr
   Midazolam-glucuronide [endoplasmic reticulum] → Midazolam-glucuronide [cytosol] Closed in the default model.

532. efflux of pitavastatin by BCRP from the enterocytes into lumen
   ATP [cytosol] + H2O [cytosol] + pitavastatin [cytosol] → ADP [cytosol] + H+ [cytosol] + Pi [cytosol] + pitavastatin [extracellular]
   Genes: ABCG2 Closed in the default model.

533. efflux of pitavastatin from enterocytes into portal blood
   pitavastatin [cytosol] ⇌ pitavastatin [extracellular]
   Evidence: PMID 17721009, 17657716, 17086094

534. uptake of pitavastatin by enterocytes
   HCO3- [cytosol] + pitavastatin [extracellular] → HCO3- [extracellular] + pitavastatin [cytosol]
   Genes: SLCO1A2 or SLCO2B1 Closed in the default model.

535. PTVSTitr
   pitavastatin [cytosol] ⇌ pitavastatin [endoplasmic reticulum]

536. glucuronidation of pitavastatin in hepatocytes, EC 2.4.1.17
   2 UDP-glucuronate + pitavastatin → 2 UDP + pitavastatin-glucuronide  (endoplasmic reticulum)
   Genes: UGT1A6 or UGT2B7 or UGT1A1 or UGT1A3 or UGT1A4
   Evidence: PMID 12519692, 15801541, 11950779 Closed in the default model.

537. spontaneous conversion of glucuronide to lactone form of pitavastatin in hepatocytes
   pitavastatin-glucuronide → 2 glucuronate + pitavastatin-lactone  (endoplasmic reticulum)
   Evidence: PMID 12519692, 15801541, 11950779 Closed in the default model.

538. hydrolysis of latone to free acid form of pitavastatin in hepatocytes, EC 3.1.1.2
   2 H2O + pitavastatin-lactone → 2 H+ + pitavastatin  (endoplasmic reticulum)
   Genes: PON3
   Evidence: PMID 12519692, 15801541, 11950779 Closed in the default model.

539. oxidation of pitavastatin to pitavastatin-M13 in hepatocytes, EC 1.14.13.-, 1.14.14.1
   H+ + NADPH + 2 O2 + pitavastatin → H2O2 + NADP+ + pitavastatin-M13  (endoplasmic reticulum)
   Genes: CYP2C9 or CYP2C8
   Evidence: PMID 12519692, 10077432 Closed in the default model.

540. PTVSTM13itr
   pitavastatin-M13 [endoplasmic reticulum] → pitavastatin-M13 [cytosol] Closed in the default model.

541. PTVSTM13te
   pitavastatin-M13 [cytosol] → pitavastatin-M13 [extracellular] Closed in the default model.

542. oxidation of pitavastatin to pitavastatin-M3 in hepatocytes, EC 1.14.13.-
   O2 + pitavastatin → 2 H2O + pitavastatin-M3  (endoplasmic reticulum)
   Genes: CYP3A4
   Evidence: PMID 12519692, 10077432

543. PTVSTLACitr
   pitavastatin-lactone [endoplasmic reticulum] → pitavastatin-lactone [cytosol] Closed in the default model.

544. exit of pravastatin-lactone into hepatic vein
   pitavastatin-lactone [cytosol] → pitavastatin-lactone [extracellular]
   Evidence: PMID 12519692, 22356292 Closed in the default model.

545. pravastatin efflux into lumen for excretion into feces
   ATP [cytosol] + H2O [cytosol] + pravastatin [cytosol] → ADP [cytosol] + H+ [cytosol] + Pi [cytosol] + pravastatin [extracellular]
   Genes: ABCC2 or ABCG2
   Evidence: PMID 17177112 Closed in the default model.

546. uptake of pravastatin by enterocytes via proton coupled mechanism
   H+ [extracellular] + pravastatin [extracellular] → H+ [cytosol] + pravastatin [cytosol]
   Evidence: PMID 11192473, 1680649, 11192473 Closed in the default model.

547. pravastatin exit into portal blood
   pravastatin [cytosol] ⇌ pravastatin [extracellular]
   Evidence: PMID 11192473

548. uptake of pravastatin by enterocytes
   HCO3- [cytosol] + pravastatin [extracellular] → HCO3- [extracellular] + pravastatin [cytosol]
   Genes: SLCO2B1
   Evidence: PMID 12724351 Closed in the default model.

549. PVSitr
   pravastatin [cytosol] ⇌ pravastatin [endoplasmic reticulum]

550. glucuronidation of pravastatin in hepatocytes
   UDP-glucuronate + pravastatin → H+ + UDP + pravastatin glucuronide  (endoplasmic reticulum)
   Evidence: PMID 1680649, 11950779 Closed in the default model.

551. PVSGLUCitr
   pravastatin glucuronide [endoplasmic reticulum] → pravastatin glucuronide [cytosol] Closed in the default model.

552. efflux of pravastatin glucuronide into bile
   ATP [cytosol] + H2O [cytosol] + pravastatin glucuronide [cytosol] → ADP [cytosol] + H+ [cytosol] + Pi [cytosol] + pravastatin glucuronide [extracellular]
   Genes: ABCC2 or ABCB11 or ABCG2
   Evidence: PMID 16714062, 17177112 Closed in the default model.

553. exit of pravastatin glucuronide into hepatic vein
   pravastatin glucuronide [cytosol] → pravastatin glucuronide [extracellular]
   Evidence: PMID 1680649, 11192473, 9804052, 16714062, 18563955 Closed in the default model.

554. formation of triol metabolite of pravastatin in hepatocytes, EC 1.14.13.-
   2 H+ + 2 NADPH + 2 O2 + pravastatin → H2O2 + 2 NADP+ + triol metabolite of pravastatin  (endoplasmic reticulum)
   Genes: CYP3A4
   Evidence: PMID 9929499, 1680649, 9804052, 11192474

555. TRIPVSitr
   triol metabolite of pravastatin [endoplasmic reticulum] → triol metabolite of pravastatin [cytosol] Closed in the default model.

556. efflux of triol metabolite of pravastatin into bile
   ATP [cytosol] + H2O [cytosol] + triol metabolite of pravastatin [cytosol] → ADP [cytosol] + H+ [cytosol] + Pi [cytosol] + triol metabolite of pravastatin [extracellular]
   Genes: ABCC2 or ABCB11 or ABCG2
   Evidence: PMID 16714062, 17177112 Closed in the default model.

557. exit of triol metabolite of pravastatin into hepatic vein
   triol metabolite of pravastatin [cytosol] → triol metabolite of pravastatin [extracellular]
   Evidence: PMID 1680649, 11192473, 9804052, 16714062, 18563955 Closed in the default model.

558. efflux of simvastatin dihydroxy acid form into bile
   ATP [cytosol] + H2O [cytosol] + simvastatin dihydroxy acid form [cytosol] → ADP [cytosol] + H+ [cytosol] + Pi [cytosol] + simvastatin dihydroxy acid form [extracellular]
   Genes: ABCB1 Closed in the default model.

559. beta-glucuronidation of simvastatin-acyl-glucuronide to simvastatin dihydroxy acid form, EC 3.2.1.31
   H2O + simvastatin-acyl-glucuronide → glucuronate + H+ + simvastatin dihydroxy acid form  (endoplasmic reticulum)
   Genes: GUSB
   Evidence: PMID 11950779

560. glucuronidation of the open acid form of simvastatin, EC 2.4.1.17
   UDP-glucuronate + simvastatin dihydroxy acid form → UDP + simvastatin-acyl-glucuronide  (endoplasmic reticulum)
   Genes: UGT1A1 or UGT1A3
   Evidence: PMID 11950779

561. spontaneous conversion of glucuronide to lactone form of simvastatin
   simvastatin-acyl-glucuronide → glucuronate + simvastatin lactone form  (endoplasmic reticulum)
   Evidence: PMID 11950779 Closed in the default model.

562. efflux of simvastatin dihydroxy acid form into hepatic vein
   simvastatin dihydroxy acid form [cytosol] → simvastatin dihydroxy acid form [extracellular]
   Evidence: PMID 1971563 Closed in the default model.

563. efflux of simvastatin by P-gp from the enterocytes into lumen, EC 3.6.3.44
   ATP [cytosol] + H2O [cytosol] + simvastatin lactone form [cytosol] → ADP [cytosol] + H+ [cytosol] + Pi [cytosol] + simvastatin lactone form [extracellular]
   Genes: ABCB1
   Evidence: PMID 15616150 Closed in the default model.

564. uptake of simvastatin by enterocytes
   simvastatin lactone form [extracellular] → simvastatin lactone form [cytosol]
   Evidence: PMID 16714062 Closed in the default model.

565. conversion of simvastatin pro-drug to active form, EC 3.1.1.2
   H2O + simvastatin lactone form → H+ + simvastatin dihydroxy acid form  (cytosol)
   Genes: PON3
   Evidence: PMID 1976071, 9321523, 1971563, 11950779 Closed in the default model.

566. conversion of open acid form to lactone form of simvastatin
   ATP + simvastatin dihydroxy acid form → AMP + PPi + simvastatin lactone form  (cytosol)
   Evidence: PMID 11950779 Closed in the default model.

567. SMVitr
   simvastatin lactone form [cytosol] → simvastatin lactone form [endoplasmic reticulum] Closed in the default model.

568. SMVACIDitr
   simvastatin dihydroxy acid form [cytosol] → simvastatin dihydroxy acid form [endoplasmic reticulum] Closed in the default model.

569. uptake of simvastatin by hepatocytes
   HCO3- [cytosol] + simvastatin lactone form [extracellular] → HCO3- [extracellular] + simvastatin lactone form [cytosol]
   Genes: SLCO1B1
   Evidence: PMID 21245207, 19785645, 21942630 Closed in the default model.

570. uptake of tacrolimus by enterocytes
   Tacrolimus [extracellular] ⇌ Tacrolimus [cytosol]
   Evidence: PMID 12676880

571. efflux of tacrolimus into intestinal lumen by P-gp
   ATP [cytosol] + H2O [cytosol] + Tacrolimus [cytosol] → ADP [cytosol] + H+ [cytosol] + Pi [cytosol] + Tacrolimus [extracellular]
   Genes: ABCB1 Closed in the default model.

572. TACRitr
   Tacrolimus [cytosol] ⇌ Tacrolimus [endoplasmic reticulum]